AGORA 1.03 Lactobacillus oris F0423: Ubiquinone and other terpenoid-quinone biosynthesis
Organism: Lactobacillus oris F0423
15 reactions and 9 genes.

reaction | equation | compartment | EC | gene rule | PMID
S-adenosylmethione:2-demthylmenaquinole methyltransferase (menaquinone 8) | 2-Demethylmenaquinol 8 + S-Adenosyl-L-methionine -> S-Adenosyl-L-homocysteine + proton + Menaquinol 8 | cytosol | 2.1.1.163 | 944562.4.peg.52 | -
S-adenosylmethione:2-demthylmenaquinone methyltransferase (menaquinone 8) | 2-Demethylmenaquinone 8 + S-Adenosyl-L-methionine <-> S-Adenosyl-L-homocysteine + proton + Menaquinone 8 | cytosol | - | g.28499.CDS.776 | -
2-heptaprenyl-1,4-naphthoquinone methyltransferase (EC 2.1.1.163) | S-Adenosyl-L-methionine + Demethylphylloquinone <-> S-Adenosyl-L-homocysteine + proton + phylloquinone | cytosol | - | g.28499.CDS.776 | -
R04987 | 2-Octaprenylphenol + proton + Nicotinamide adenine dinucleotide phosphate - reduced + O2 -> 2-Octaprenyl-6-hydroxyphenol + Water + Nicotinamide adenine dinucleotide phosphate | cytosol | - | g.28499.CDS.410 | -
2-octaprenyl-6-methoxyphenol hydroxylase (anaerobic) | 2-Octaprenyl-6-methoxyphenol + 2 ATP + 3 Water + Nicotinamide adenine dinucleotide -> 2-Octaprenyl-6-methoxy-1,4-benzoquinol + 2 ADP + 3 proton + Nicotinamide adenine dinucleotide - reduced + 2 hydrogenphosphate | cytosol | - | - | -
2-Octaprenyl-6-methoxy-benzoquinol methylase | 2-Octaprenyl-6-methoxy-1,4-benzoquinol + S-Adenosyl-L-methionine -> 2-Octaprenyl-3-methyl-6-methoxy- 1,4-benzoquinol + S-Adenosyl-L-homocysteine + proton | cytosol | 2.1.1.201 | 944562.4.peg.52 | -
2-Octaprenyl-3-methyl-6-methoxy-1,4-benzoquinol hydroxylase (anaerobic) | 2-Octaprenyl-3-methyl-6-methoxy- 1,4-benzoquinol + 2 ATP + 3 Water + Nicotinamide adenine dinucleotide -> 2-Octaprenyl-3-methyl-5-hydroxy-6-methoxy-1,4-benzoquinol + 2 ADP + 3 proton + Nicotinamide adenine dinucleotide - reduced + 2 hydrogenphosphate | cytosol | - | - | -
3-Dimethylubiquinonol 3-methyltransferase | 2-Octaprenyl-3-methyl-5-hydroxy-6-methoxy-1,4-benzoquinol + S-Adenosyl-L-methionine -> S-Adenosyl-L-homocysteine + proton + Ubiquinol-8 | cytosol | 2.1.1.64 | - | -
2-Octaprenylphenol hydroxylase | 2-Octaprenylphenol + 0.5 O2 -> 2-Octaprenyl-6-hydroxyphenol | cytosol | - | 944562.4.peg.76 | -
2-Octaprenylphenol hydroxylase (anaerobic) | 2-Octaprenylphenol + 2 ATP + 3 Water + Nicotinamide adenine dinucleotide -> 2-Octaprenyl-6-hydroxyphenol + 2 ADP + 3 proton + Nicotinamide adenine dinucleotide - reduced + 2 hydrogenphosphate | cytosol | - | - | -
o-succinylbenzoate-CoA ligase | ATP + Coenzyme A + o-Succinylbenzoate -> AMP + Diphosphate + O-Succinylbenzoyl-CoA | cytosol | 6.2.1.26 | 944562.4.peg.494 | -
1,4-dihydroxy-2-naphthoyl-CoA synthase | proton + O-Succinylbenzoyl-CoA -> 1,4-Dihydroxy-2-naphthoyl-CoA + Water | cytosol | - | 944562.4.peg.495 | -
1,4-dihydroxy-2-naphthoyl-CoA hydrolase | 1,4-Dihydroxy-2-naphthoyl-CoA + Water -> Coenzyme A + 1,4-Dihydroxy-2-naphthoate + proton | cytosol | - | 944562.4.peg.496 | -
1,4-dihydroxy-2-naphthoate octaprenyltransferase | 1,4-Dihydroxy-2-naphthoate + all-trans-Octaprenyl diphosphate -> 2-Demethylmenaquinone 8 + carbon dioxide + proton + Diphosphate | cytosol | - | 944562.4.peg.1875 | -
naphthoate synthase | O-Succinylbenzoyl-CoA -> Coenzyme A + 1,4-Dihydroxy-2-naphthoate | cytosol | 4.1.3.36 | g.28499.CDS.221 | -